Phycisphaera-mikurensis (paromita98/RECONSTRUCTION-OF-GENOME-SCALE-METABOLIC-MODEL): guanosine nucleotides degradation II
Organism: Phycisphaera mikurensis
30 reactions.

1. Adenosine 5'-monophosphate phosphohydrolase (rxn00132_c0), EC 3.1.3.5
   H2O + AMP => Phosphate + Adenosine  (cytosol)

2. Adenosine ribohydrolase (rxn00927_c0), EC 3.2.2.1
   H2O + Adenosine => Adenine + D-Ribose  (cytosol)

3. Xanthosine ribohydrolase (rxn01545_c0), EC 3.2.2.1
   H2O + Xanthosine <=> D-Ribose + XAN  (cytosol)

4. N-D-ribosylpurine ribohydrolase (rxn01683_c0), EC 3.2.2.1
   H2O + Nebularine <=> D-Ribose + Purine  (cytosol)

5. N-D-ribosylpurine ribohydrolase (rxn15319_c0), EC 3.2.2.1
   H2O + Nebularine <=> Purine + beta-D-Ribofuranose  (cytosol)

6. Adenosine ribohydrolase (rxn15162_c0), EC 3.2.2.1
   H2O + Adenosine <=> Adenine + beta-D-Ribofuranose  (cytosol)

7. Guanosine ribohydrolase (rxn15229_c0), EC 3.2.2.1
   H2O + Guanosine <=> Guanine + beta-D-Ribofuranose  (cytosol)

8. Guanine aminohydrolase (rxn01225_c0), EC 3.5.4.3
   H+ + H2O + Guanine => NH3 + XAN  (cytosol)

9. hypoxanthine:NAD+ oxidoreductase (rxn01297_c0), EC 1.17.1.4, 1.1.1.204
   H2O + NAD + HYXN <=> H+ + NADH + XAN  (cytosol)

10. xanthine:NAD+ oxidoreductase (rxn01522_c0), EC 1.17.1.4, 1.1.1.204
   H2O + NAD + XAN <=> H+ + NADH + Urate  (cytosol)

11. Xanthosine ribohydrolase (rxn15307_c0), EC 3.2.2.1
   H2O + Xanthosine <=> XAN + beta-D-Ribofuranose  (cytosol)

12. Inosine ribohydrolase (rxn15248_c0), EC 3.2.2.1
   H2O + Inosine <=> HYXN + beta-D-Ribofuranose  (cytosol)

13. Cytidine-5'-monophosphate phosphohydrolase (rxn00363_c0), EC 3.1.3.5
   H2O + CMP => Phosphate + Cytidine  (cytosol)

14. Uridine 5'-monophosphate phosphohydrolase (rxn00708_c0), EC 3.1.3.5
   H2O + UMP => Phosphate + Uridine  (cytosol)

15. Inosine 5'-monophosphate phosphohydrolase (rxn00831_c0), EC 3.1.3.5
   H2O + IMP => Phosphate + Inosine  (cytosol)

16. Inosine ribohydrolase (rxn01299_c0), EC 3.2.2.1
   H2O + Inosine => D-Ribose + HYXN  (cytosol)

17. Guanosine 5'-monophosphate phosphohydrolase (rxn00913_c0), EC 3.1.3.5
   H2O + GMP => Phosphate + Guanosine  (cytosol)

18. Guanosine ribohydrolase (rxn01226_c0), EC 3.2.2.1
   H2O + Guanosine => D-Ribose + Guanine  (cytosol)

19. Thymidylate 5'-phosphohydrolase (rxn01145_c0), EC 3.1.3.5
   H2O + dTMP => Phosphate + Thymidine  (cytosol)

20. 2'-Deoxycytidine 5'-monophosphate phosphohydrolase (rxn01218_c0), EC 3.1.3.5
   H2O + dCMP => Phosphate + Deoxycytidine  (cytosol)

21. 2'-Deoxyguanosine 5'-monophosphate phosphohydrolase (rxn01445_c0), EC 3.1.3.5
   H2O + dGMP => Phosphate + Deoxyguanosine  (cytosol)

22. 2'-Deoxyadenosine 5'-monophosphate phosphohydrolase (rxn01507_c0), EC 3.1.3.5
   H2O + dAMP => Phosphate + Deoxyadenosine  (cytosol)

23. 2'-Deoxyuridine 5'-monophosphate phosphohydrolase (rxn01521_c0), EC 3.1.3.5
   H2O + dUMP => Phosphate + Deoxyuridine  (cytosol)

24. Nicotinamide ribonucleotide phosphohydrolase (rxn01670_c0), EC 3.1.3.5
   H2O + Nicotinamide ribonucleotide => Phosphate + N-Ribosylnicotinamide  (cytosol)

25. N-Ribosylnicotinamide ribohydrolase (rxn00942_c0), EC 3.2.2.1
   H2O + N-Ribosylnicotinamide => H+ + D-Ribose + Nicotinamide  (cytosol)

26. N-ribosylnicotinamide ribohydrolase (rxn15165_c0), EC 3.2.2.1
   H2O + N-Ribosylnicotinamide => H+ + Nicotinamide + beta-D-Ribofuranose  (cytosol)

27. Xanthosine 5'-phosphate phosphohydrolase (rxn01961_c0), EC 3.1.3.5
   H2O + XMP => Phosphate + Xanthosine  (cytosol)

28. Nicotinate D-ribonucleotide phosphohydrolase (rxn02400_c0), EC 3.1.3.5
   H2O + Nicotinate ribonucleotide => Phosphate + Nicotinate D-ribonucleoside  (cytosol)

29. 5'-ribonucleotide phosphohydrolase (rxn05050_c0), EC 3.1.3.5
   H2O + 5'-Ribonucleotide => H+ + Phosphate + Ribonucleoside  (cytosol)

30. 5'-nucleotidase (dIMP) (rxn09010_c0), EC 3.1.3.5
   H2O + dIMP => Phosphate + Deoxyinosine  (cytosol)